One subsystem of workspaceFinalTests12thSep (franciscozorrilla/Chalmers-iGEM2018), a genome-scale metabolic model of an organism or community that the file does not name: 20 reactions and 22 genes.

- UDP-D-glucose → (1->3)-beta-D-glucan + H+ + UDP in the system. 1,3-beta-glucan synthase (EC 2.4.1.34), encoded by (KQC43849.1 and KQC42449.1) or KQC42051.1 or KQC42421.1 or KQC43145.1 or KQC43849.1 or KQC45241.1. Reaction included by getModelFromHomology
- 2 hydrogen peroxide → 2 H2O + oxygen in the system. catalase (EC 1.11.1.6), encoded by KQC43801.1 or KQC44730.1. Reaction included by getModelFromHomology
- dihydroxyacetone phosphate + H+ + NADH → glycerol 3-phosphate + NAD in the system. glycerol-3-phosphate dehydrogenase (NAD) (EC 1.1.1.8), encoded by KQC41191.1 or KQC44985.1. Reaction included by getModelFromHomology
- H+ + methylglyoxal + NADPH → (S)-lactaldehyde + NADP(+) in the system. L-lactaldehyde:NADP+ 1-oxidoreductase (EC 1.1.1.-, 1.1.1.21, 1.1.1.265, 1.1.1.283), encoded by KQC41275.1 or KQC42888.1 or KQC43471.1 or KQC43915.1 or KQC44014.1 or KQC44477.1. Reaction included by getModelFromHomology
- ATP + 1-phosphatidyl-1D-myo-inositol (1-16:0, 2-16:1) → ADP + H+ + 1-phosphatidyl-1D-myo-inositol 4-phosphate (1-16:0, 2-16:1) in the system. phosphatidylinositol 4-kinase (1-16:0, 2-16:1), cell envelope (EC 2.7.1.67), encoded by (KQC44627.1 and KQC41583.1) or KQC41583.1 or KQC42389.1 or KQC43062.1 or KQC43063.1. Reaction included by getModelFromHomology
- ATP + 1-phosphatidyl-1D-myo-inositol 4-phosphate (1-16:0, 2-16:1) → ADP + H+ + 1-phosphatidyl-1D-myo-inositol 4,5-bisphosphate (1-16:0, 2-16:1) in the system. PI 4-P 5-kinase (1-16:0, 2-16:1), nucleus (EC 2.7.1.68), encoded by KQC44772.1. Reaction included by getModelFromHomology
- ATP + 1-phosphatidyl-1D-myo-inositol (1-16:1, 2-16:1) → ADP + H+ + 1-phosphatidyl-1D-myo-inositol 4-phosphate (1-16:1, 2-16:1) in the system. phosphatidylinositol 4-kinase (1-16:1, 2-16:1), cell envelope (EC 2.7.1.67), encoded by (KQC44627.1 and KQC41583.1) or KQC41583.1 or KQC42389.1 or KQC43062.1 or KQC43063.1. Reaction included by getModelFromHomology
- ATP + 1-phosphatidyl-1D-myo-inositol 4-phosphate (1-16:1, 2-16:1) → ADP + H+ + 1-phosphatidyl-1D-myo-inositol 4,5-bisphosphate (1-16:1, 2-16:1) in the system. PI 4-P 5-kinase (1-16:1, 2-16:1), nucleus (EC 2.7.1.68), encoded by KQC44772.1. Reaction included by getModelFromHomology
- ATP + 1-phosphatidyl-1D-myo-inositol (1-18:0, 2-16:1) → ADP + H+ + 1-phosphatidyl-1D-myo-inositol 4-phosphate (1-18:0, 2-16:1) in the system. phosphatidylinositol 4-kinase (1-18:0, 2-16:1), cell envelope (EC 2.7.1.67), encoded by (KQC44627.1 and KQC41583.1) or KQC41583.1 or KQC42389.1 or KQC43062.1 or KQC43063.1. Reaction included by getModelFromHomology
- ATP + 1-phosphatidyl-1D-myo-inositol 4-phosphate (1-18:0, 2-16:1) → ADP + H+ + 1-phosphatidyl-1D-myo-inositol 4,5-bisphosphate (1-18:0, 2-16:1) in the system. PI 4-P 5-kinase (1-18:0, 2-16:1), nucleus (EC 2.7.1.68), encoded by KQC44772.1. Reaction included by getModelFromHomology
- ATP + 1-phosphatidyl-1D-myo-inositol (1-18:1, 2-16:1) → ADP + H+ + 1-phosphatidyl-1D-myo-inositol 4-phosphate (1-18:1, 2-16:1) in the system. phosphatidylinositol 4-kinase (1-18:1, 2-16:1), cell envelope (EC 2.7.1.67), encoded by (KQC44627.1 and KQC41583.1) or KQC41583.1 or KQC42389.1 or KQC43062.1 or KQC43063.1. Reaction included by getModelFromHomology
- ATP + 1-phosphatidyl-1D-myo-inositol 4-phosphate (1-18:1, 2-16:1) → ADP + H+ + 1-phosphatidyl-1D-myo-inositol 4,5-bisphosphate (1-18:1, 2-16:1) in the system. PI 4-P 5-kinase (1-18:1, 2-16:1), nucleus (EC 2.7.1.68), encoded by KQC44772.1. Reaction included by getModelFromHomology
- ATP + 1-phosphatidyl-1D-myo-inositol (1-16:0, 2-18:1) → ADP + H+ + 1-phosphatidyl-1D-myo-inositol 4-phosphate (1-16:0, 2-18:1) in the system. phosphatidylinositol 4-kinase (1-16:0, 2-18:1), cell envelope (EC 2.7.1.67), encoded by (KQC44627.1 and KQC41583.1) or KQC41583.1 or KQC42389.1 or KQC43062.1 or KQC43063.1. Reaction included by getModelFromHomology
- ATP + 1-phosphatidyl-1D-myo-inositol 4-phosphate (1-16:0, 2-18:1) → ADP + H+ + 1-phosphatidyl-1D-myo-inositol 4,5-bisphosphate (1-16:0, 2-18:1) in the system. PI 4-P 5-kinase (1-16:0, 2-18:1), nucleus (EC 2.7.1.68), encoded by KQC44772.1. Reaction included by getModelFromHomology
- ATP + 1-phosphatidyl-1D-myo-inositol (1-16:1, 2-18:1) → ADP + H+ + 1-phosphatidyl-1D-myo-inositol 4-phosphate (1-16:1, 2-18:1) in the system. phosphatidylinositol 4-kinase (1-16:1, 2-18:1), cell envelope (EC 2.7.1.67), encoded by (KQC44627.1 and KQC41583.1) or KQC41583.1 or KQC42389.1 or KQC43062.1 or KQC43063.1. Reaction included by getModelFromHomology
- ATP + 1-phosphatidyl-1D-myo-inositol 4-phosphate (1-16:1, 2-18:1) → ADP + H+ + 1-phosphatidyl-1D-myo-inositol 4,5-bisphosphate (1-16:1, 2-18:1) in the system. PI 4-P 5-kinase (1-16:1, 2-18:1), nucleus (EC 2.7.1.68), encoded by KQC44772.1. Reaction included by getModelFromHomology
- ATP + 1-phosphatidyl-1D-myo-inositol (1-18:0, 2-18:1) → ADP + H+ + 1-phosphatidyl-1D-myo-inositol 4-phosphate (1-18:0, 2-18:1) in the system. phosphatidylinositol 4-kinase (1-18:0, 2-18:1), cell envelope (EC 2.7.1.67), encoded by (KQC44627.1 and KQC41583.1) or KQC41583.1 or KQC42389.1 or KQC43062.1 or KQC43063.1. Reaction included by getModelFromHomology
- ATP + 1-phosphatidyl-1D-myo-inositol 4-phosphate (1-18:0, 2-18:1) → ADP + H+ + 1-phosphatidyl-1D-myo-inositol 4,5-bisphosphate (1-18:0, 2-18:1) in the system. PI 4-P 5-kinase (1-18:0, 2-18:1), nucleus (EC 2.7.1.68), encoded by KQC44772.1. Reaction included by getModelFromHomology
- ATP + 1-phosphatidyl-1D-myo-inositol (1-18:1, 2-18:1) → ADP + H+ + 1-phosphatidyl-1D-myo-inositol 4-phosphate (1-18:1, 2-18:1) in the system. phosphatidylinositol 4-kinase (1-18:1, 2-18:1), cell envelope (EC 2.7.1.67), encoded by (KQC44627.1 and KQC41583.1) or KQC41583.1 or KQC42389.1 or KQC43062.1 or KQC43063.1. Reaction included by getModelFromHomology
- ATP + 1-phosphatidyl-1D-myo-inositol 4-phosphate (1-18:1, 2-18:1) → ADP + H+ + 1-phosphatidyl-1D-myo-inositol 4,5-bisphosphate (1-18:1, 2-18:1) in the system. PI 4-P 5-kinase (1-18:1, 2-18:1), nucleus (EC 2.7.1.68), encoded by KQC44772.1. Reaction included by getModelFromHomology

Genes: KQC43849.1, KQC42449.1, KQC42051.1, KQC42421.1, KQC43145.1, KQC45241.1, KQC43801.1, KQC44730.1, KQC41191.1, KQC44985.1, KQC41275.1, KQC42888.1, KQC43471.1, KQC43915.1, KQC44014.1, KQC44477.1, KQC44627.1, KQC41583.1, KQC42389.1, KQC43062.1, KQC43063.1, KQC44772.1

Subsystem: MAPK signaling pathway - yeast